One subsystem of YH_bin_16_pep (JianfengLiu1/Biohydrogen_GEMs_iMeta), a genome-scale metabolic model of an organism or community that the file does not name: 3 reactions and 3 genes.
The model file names no subsystems; reactions are grouped by the subsystem or pathway that their identifiers have in BiGG, VMH, KEGG or MetaCyc, so a group may be only a fragment of its pathway.

reaction | equation | compartment | EC | gene rule | PMID
DCMP deaminase | DCMP + H2O + H+ => DUMP + Ammonium | cytosol | 3.5.4.12 | YH_bin_16_GM001160 | -
Pyruvate kinase(5) | H+ + IDP + Phosphoenolpyruvate => ITP + Pyruvate | cytosol | 2.7.1.40 | YH_bin_16_GM001299 | -
Pyrimidine-nucleoside phosphorylase (cytosine) | Cytosine + Alpha-D-Ribose 1-phosphate <=> Cytidine + Phosphate | cytosol | 2.4.2.2 | YH_bin_16_GM000266 | -

Genes: YH_bin_16_GM001160, YH_bin_16_GM001299, YH_bin_16_GM000266

Subsystem: Pyrimidine metabolism